One subsystem of P. pastoris model iMT1026 v3 (ymorningrock/ferulic-acid-tolerance), a genome-scale metabolic model of Komagataella phaffii GS115: 3 reactions and 4 genes.

reaction | equation | compartment | EC | gene rule | PMID
ATP:oligophosphate phosphotransferase | 5 Phosphate + 5 ATP <=> oligophosphate (5-P) + 5 ADP | vacuole | 2.7.4.1 | PAS_chr1-4_0017 or PAS_chr2-2_0420 or PAS_chr2-1_0668 | -
Endopolyhosphatase | 20 oligophosphate (5-P) <=> polyphosphate (100-P) + 20 H2O | vacuole | 3.6.1.10 | PAS_chr1-4_0017 | -
Exopolyphosphatase | oligophosphate (5-P) + 4 H2O => 5 Phosphate | vacuole | - | PAS_chr2-1_0101 | -

Subsystem: Polyphosphate metabolism